One subsystem of AGORA2 Acinetobacter baumannii ABNIH26, a genome-scale metabolic model of Acinetobacter baumannii ABNIH26, version 2.01: 11 reactions and 18 genes.

1. 2-Oxo-2,5-dihydrofuran-5-acetate delta3-delat2-isomerase, EC 5.3.3.4
   Muconolactone <=> 5-Oxo-4,5-dihydrofuran-2-acetate  (cytosol)
   Genes: ABNIH26_RS25130
   MetaNetX MNXR3657

2. 3-oxoadipate enol-lactone hydrolase, EC 3.1.1.24
   5-Oxo-4,5-dihydrofuran-2-acetate + H2O => 3-Oxoadipate + H+  (cytosol)
   Genes: ABNIH26_RS25105 or ABNIH26_RS24925
   MetaNetX MNXR4008

3. protocatechuate 3,4-dioxygenase, EC 1.13.11.3
   Protocatechuate + O2 => 3-Carboxy-cis,cis-muconate + 2 H+  (cytosol)
   Genes: ABNIH26_RS24945 or ABNIH26_RS24940
   MetaNetX MNXR4119

4. 2-Carboxy-2,5-dihydro-5-oxofuran-2-acetate lyase (decyclizing), EC 5.5.1.2
   2-Carboxy-2,5-dihydro-5-oxofuran-2-acetate <=> 3-Carboxy-cis,cis-muconate + H+  (cytosol)
   Genes: ABNIH26_RS24920
   MetaNetX MNXR3655

5. 3-oxoadipyl-CoA thiolase, EC 2.3.1.174
   CoA + 3-Oxoadipyl-CoA => Acetyl-CoA + Succinyl-CoA  (cytosol)

6. benzoate 1,2-dioxygenase, EC 1.14.12.10
   benzoate + H+ + NADH + O2 => cis-1,2-dihydroxycyclohexa-3,5-diene-1-carboxylate + NAD+  (cytosol)
   Genes: (ABNIH26_RS28465 or ABNIH26_RS25615) or (ABNIH26_RS25610 or ABNIH26_RS25055 or ABNIH26_RS28460)
   MetaNetX MNXR986

7. 1,2-dihydrodihydroxybenzoate dehydrogenase, EC 1.3.1.25
   cis-1,2-dihydroxycyclohexa-3,5-diene-1-carboxylate + NAD+ => Catechol + CO2 + H+ + NADH  (cytosol)
   Genes: ABNIH26_RS28475
   MetaNetX MNXR989

8. catechol 1,2-dioxygenase, EC 1.13.11.1
   Catechol + O2 => cis,cis-Muconate + H+  (cytosol)
   Genes: ABNIH26_RS25125
   MetaNetX MNXR1048

9. muconate cycloisomerase, EC 5.5.1.1
   cis,cis-Muconate + H+ <=> mucolactone  (cytosol)
   Genes: ABNIH26_RS33670 or ABNIH26_RS25135
   MetaNetX MNXR3656

10. Benzoate 1,2-dioxygenase, NADP, EC 1.14.12.10
   benzoate + H+ + NADPH + O2 => cis-1,2-dihydroxycyclohexa-3,5-diene-1-carboxylate + NADP+  (cytosol)
   Genes: (ABNIH26_RS25615 or ABNIH26_RS28465) or (ABNIH26_RS25610 or ABNIH26_RS25055 or ABNIH26_RS28460)
   MetaNetX MNXR16233

11. 4-carboxymuconolactone decarboxylase, EC 4.1.1.44
   2-Carboxy-2,5-dihydro-5-oxofuran-2-acetate + H+ => 5-Oxo-4,5-dihydrofuran-2-acetate + CO2  (cytosol)
   Genes: ABNIH26_RS27645 or ABNIH26_RS24935 or ABNIH26_RS34280
   MetaNetX MNXR228

Genes: ABNIH26_RS25130, ABNIH26_RS24945, ABNIH26_RS24940, ABNIH26_RS28465, ABNIH26_RS25615, ABNIH26_RS25610, ABNIH26_RS25055, ABNIH26_RS28460, ABNIH26_RS28475, ABNIH26_RS25125, ABNIH26_RS27645, ABNIH26_RS24935, ABNIH26_RS34280, ABNIH26_RS33670, ABNIH26_RS25135, ABNIH26_RS25105, ABNIH26_RS24925, ABNIH26_RS24920

Subsystem: Benzoate degradation